# Biosynthesis of secondary metabolites - Peredibacter starrii (part 2 of 2)
KEGG pathway psti01110
Organism: Peredibacter starrii (Prokaryotes > Bacteria > Bdellovibrionota > Peredibacter)
Genes are placed on KEGG's reference pathway by orthology. The organism may not use every step.

[Further reactions]
- Acetyl-CoA <=> Malonyl-CoA. ATP + Acetyl-CoA + HCO3- <=> ADP + Orthophosphate + Malonyl-CoA (R00742, EC 6.4.1.2). Catalysed by acetyl-CoA carboxylase, biotin carboxylase subunit: SOO65_00455, accC (SOO65_02170); acetyl-CoA carboxylase carboxyl transferase subunit alpha: SOO65_18950; acetyl-CoA carboxylase carboxyl transferase subunit beta: accD (SOO65_13700); acetyl-CoA carboxylase biotin carboxyl carrier protein: accB (SOO65_02165).
- Acetaldehyde <=> Acetate. Acetaldehyde + NAD+ + H2O <=> Acetate + NADH + H+ (R00710, EC 1.2.1.3). Catalysed by aldehyde dehydrogenase (NAD+): SOO65_04665.
- Acetate <=> Acetyl-CoA. ATP + Acetate + CoA <=> AMP + Diphosphate + Acetyl-CoA (R00235, EC 6.2.1.1). Catalysed by acetyl-CoA synthetase: SOO65_12500, acs (SOO65_17535).
- Propanoyl-CoA + Acetyl-CoA <=> 2-Methylacetoacetyl-CoA. Propanoyl-CoA + Acetyl-CoA <=> CoA + 2-Methylacetoacetyl-CoA (R00927, EC 2.3.1.16). Catalysed by acetyl-CoA acyltransferase: fadA, SOO65_13190.
- Malonyl-CoA <=> Dodecanoyl-[acyl-carrier protein]. Malonyl-CoA + Acetyl-CoA <=> Dodecanoyl-[acyl-carrier protein] (R11671). Catalysed by 3-oxoacyl-[acyl-carrier protein] reductase: fabG (SOO65_05150), fabG (SOO65_11700); enoyl-[acyl-carrier protein] reductase I: SOO65_03090, SOO65_11690; [acyl-carrier-protein] S-malonyltransferase: fabD.
- L-Aspartate <=> Oxaloacetate. L-Aspartate + 2-Oxoglutarate <=> Oxaloacetate + L-Glutamate (R00355, EC 2.6.1.1). Catalysed by aspartate aminotransferase: SOO65_17030, SOO65_19340.
- Oxaloacetate <=> Phosphoenolpyruvate. ATP + Oxaloacetate <=> ADP + Phosphoenolpyruvate + CO2 (R00341, EC 4.1.1.49). Catalysed by phosphoenolpyruvate carboxykinase (ATP): SOO65_08065.
- Pyruvate <=> Phosphoenolpyruvate. ATP + Pyruvate + H2O <=> AMP + Phosphoenolpyruvate + Orthophosphate (R00199, EC 2.7.9.2). Catalysed by pyruvate, water dikinase: SOO65_02915, SOO65_20025, SOO65_20065.
- Pyruvate <=> Phosphoenolpyruvate. ATP + Pyruvate <=> ADP + Phosphoenolpyruvate (R00200, EC 2.7.1.40). Catalysed by pyruvate kinase: pyk (SOO65_17635).
- Pyruvate <=> Acetyl-CoA. Pyruvate + CoA + NAD+ <=> Acetyl-CoA + CO2 + NADH + H+ (R00209, EC 1.2.1.104). Catalysed by dihydrolipoyl dehydrogenase: lpdA.
- Sinapyl alcohol <=> Syringyl lignin (R03919, EC 1.11.1.21). Catalysed by catalase-peroxidase: katG (SOO65_07575).
- L-Tyrosine <=> 3-(4-Hydroxyphenyl)pyruvate. L-Tyrosine + 2-Oxoglutarate <=> 3-(4-Hydroxyphenyl)pyruvate + L-Glutamate (R00734, EC 2.6.1.1, 2.6.1.9). Catalysed by aspartate aminotransferase: SOO65_17030, SOO65_19340; histidinol-phosphate aminotransferase: hisC.
- Coniferyl alcohol <=> Guaiacyl lignin (R02596, EC 1.11.1.21). Catalysed by catalase-peroxidase: katG.
- 4-Coumaryl alcohol <=> p-Hydroxyphenyl lignin (R04007, EC 1.11.1.21). Catalysed by catalase-peroxidase: katG.
- Geranylgeranyl diphosphate <=> all-trans-Nonaprenyl diphosphate. Geranylgeranyl diphosphate + 5 Isopentenyl diphosphate <=> all-trans-Nonaprenyl diphosphate + 5 Diphosphate (R09251, EC 2.5.1.85). Catalysed by all-trans-nonaprenyl-diphosphate synthase: SOO65_14720.
- Dimethylallyl diphosphate <=> tRNA containing 6-isopentenyladenosine. Dimethylallyl diphosphate + tRNA adenine <=> Diphosphate + tRNA containing 6-isopentenyladenosine (R01122, EC 2.5.1.75). Catalysed by tRNA dimethylallyltransferase: miaA (SOO65_17415).
- Menaquinone <=> Menaquinol. Menaquinone + H+ + NADH <=> Menaquinol + NAD+ (R02964, EC 1.6.5.2). Catalysed by NAD(P)H dehydrogenase (quinone): SOO65_08630.
- Phylloquinol <=> Phylloquinone. Phylloquinone + NADH + H+ <=> Phylloquinol + NAD+ (R03816, EC 1.6.5.2). Catalysed by NAD(P)H dehydrogenase (quinone): SOO65_08630.
- L-Valine <=> 3-Methyl-2-oxobutanoic acid. L-Valine + H2O + NAD+ <=> 3-Methyl-2-oxobutanoic acid + Ammonia + NADH + H+ (R01434, EC 1.4.1.9). Catalysed by leucine dehydrogenase: SOO65_02850.
- L-Isoleucine <=> (S)-3-Methyl-2-oxopentanoic acid. L-Isoleucine + NAD+ + H2O <=> (S)-3-Methyl-2-oxopentanoic acid + Ammonia + NADH + H+ (R02196, EC 1.4.1.9). Catalysed by leucine dehydrogenase: SOO65_02850.
- 2-Oxoglutarate <=> Succinyl-CoA. 2-Oxoglutarate + CoA + NAD+ <=> Succinyl-CoA + CO2 + NADH + H+ (R08549, EC 1.2.1.105). Catalysed by 2-oxoglutarate dehydrogenase E1 component: SOO65_11545; dihydrolipoyl dehydrogenase: lpdA; 2-oxoglutarate dehydrogenase E2 component (dihydrolipoamide succinyltransferase): odhB (SOO65_11550), SOO65_15355.
- L-Glutamate <=> L-Glutamyl 5-phosphate. ATP + L-Glutamate <=> ADP + L-Glutamyl 5-phosphate (R00239, EC 2.7.2.11). Catalysed by glutamate 5-kinase: proB (SOO65_10335).
- Links L-2,4-Diaminobutanoate and 1,3-Diaminopropane. L-2,4-Diaminobutanoate <=> 1,3-Diaminopropane + CO2 (R07650, EC 4.1.1.86). Catalysed by L-2,4-diaminobutyrate decarboxylase: SOO65_04520.
- Uroporphyrinogen I <=> Coproporphyrinogen I. Uroporphyrinogen I <=> Coproporphyrinogen I + 4 CO2 (R04972, EC 4.1.1.37). Catalysed by uroporphyrinogen decarboxylase: SOO65_15170.
- Coproporphyrinogen III <=> Coproporphyrin III. Coproporphyrinogen III + 3 Oxygen <=> Coproporphyrin III + 3 Hydrogen peroxide (R04178, EC 1.3.3.15). Catalysed by protoporphyrinogen/coproporphyrinogen III oxidase: SOO65_05250.
- Heme <=> Heme O. Heme + H2O + trans,trans-Farnesyl diphosphate <=> Heme O + Diphosphate (R07411, EC 2.5.1.141). Catalysed by heme o synthase: cyoE (SOO65_14030).
- Heme O <=> Heme A. Heme O + H2O + 2 Acceptor <=> Heme A + 2 Reduced acceptor (R07412, EC 1.17.99.9). Catalysed by heme a synthase: SOO65_14155.
- 3-Phospho-D-glycerate <=> 3-Phospho-D-glyceroyl phosphate. ATP + 3-Phospho-D-glycerate <=> ADP + 3-Phospho-D-glyceroyl phosphate (R01512, EC 2.7.2.3). Catalysed by phosphoglycerate kinase: SOO65_19510.
- 3-Phospho-D-glycerate <=> 3-Phosphonooxypyruvate. 3-Phospho-D-glycerate + NAD+ <=> 3-Phosphonooxypyruvate + NADH + H+ (R01513, EC 1.1.1.95). Catalysed by D-3-phosphoglycerate dehydrogenase / 2-oxoglutarate reductase: serA (SOO65_08570).
- L-Serine <=> Pyruvate. L-Serine <=> Pyruvate + Ammonia (R00220, EC 4.3.1.19). Catalysed by threonine dehydratase: ilvA (SOO65_14145).
- L-Serine <=> O-Phospho-L-serine. O-Phospho-L-serine + H2O <=> L-Serine + Orthophosphate (R00582, EC 3.1.3.3). Catalysed by phosphoserine phosphatase: serB (SOO65_14550).
- O-Phospho-L-serine <=> 3-Phosphonooxypyruvate. O-Phospho-L-serine + 2-Oxoglutarate <=> 3-Phosphonooxypyruvate + L-Glutamate (R04173, EC 2.6.1.52). Catalysed by phosphoserine aminotransferase: SOO65_06555.
- L-Cystathionine <=> L-Cysteine. L-Cystathionine + H2O <=> L-Cysteine + Ammonia + 2-Oxobutanoate (R01001, EC 4.4.1.1). Catalysed by cystathionine gamma-lyase: SOO65_04355.
- L-Homocysteine <=> L-Methionine. 5-Methyltetrahydrofolate + L-Homocysteine <=> Tetrahydrofolate + L-Methionine (R00946, EC 2.1.1.13). Catalysed by 5-methyltetrahydrofolate--homocysteine methyltransferase: metH (SOO65_03430).
- 2-Oxo-5-methylthiopentanoic acid <=> Homomethionine. 2-Oxo-5-methylthiopentanoic acid + L-Amino acid <=> Homomethionine + 2-Oxo acid (R08622, EC 2.6.1.-). Catalysed by branched-chain amino acid aminotransferase: SOO65_17905.
- D-Glycerate <=> 2-Phospho-D-glycerate. D-Glycerate + ATP <=> 2-Phospho-D-glycerate + ADP (R08572, EC 2.7.1.165). Catalysed by glycerate 2-kinase: SOO65_07855.
- 2-Phospho-D-glycerate <=> Phosphoenolpyruvate. 2-Phospho-D-glycerate <=> Phosphoenolpyruvate + H2O (R00658, EC 4.2.1.11). Catalysed by enolase 1/2/3: eno (SOO65_06215).
- 2-Phospho-D-glycerate <=> 3-Phospho-D-glycerate (R01518, EC 5.4.2.12). Catalysed by 2,3-bisphosphoglycerate-independent phosphoglycerate mutase: gpmI (SOO65_20095).
- Ammonia <=> L-Glutamine. L-Glutamine + H2O <=> L-Glutamate + Ammonia (R00256, EC 3.5.1.2, 6.3.5.5). Catalysed by glutaminase: glsA (SOO65_08600), glsA (SOO65_16455); carbamoyl-phosphate synthase large subunit: carB; carbamoyl-phosphate synthase small subunit: SOO65_05920.
- L-Proline <=> (S)-1-Pyrroline-5-carboxylate. L-Proline + NAD+ <=> (S)-1-Pyrroline-5-carboxylate + NADH + H+ (R01248, EC 1.5.1.2). Catalysed by pyrroline-5-carboxylate reductase: SOO65_11955.
- L-Proline <=> (S)-1-Pyrroline-5-carboxylate. L-Proline + NADP+ <=> (S)-1-Pyrroline-5-carboxylate + NADPH + H+ (R01251, EC 1.5.1.2). Catalysed by pyrroline-5-carboxylate reductase: SOO65_11955.
- L-Proline <=> (S)-1-Pyrroline-5-carboxylate. L-Proline + Quinone <=> (S)-1-Pyrroline-5-carboxylate + Hydroquinone (R01253, EC 1.5.5.2). Catalysed by RHH-type transcriptional regulator, proline utilization regulon repressor / proline dehydrogenase / delta 1-pyrroline-5-carboxylate dehydrogenase: SOO65_11950.
- ATP + Glycerol <=> ADP + sn-Glycerol 3-phosphate (R00847, EC 2.7.1.30). Catalysed by glycerol kinase: glpK (SOO65_01285).
- Links 1-Acylglycerol and Glycerol. 1-Acylglycerol + H2O <=> Glycerol + Fatty acid (R01351, EC 3.1.1.23). Catalysed by acylglycerol lipase: SOO65_16580.
- Links D-Glyceraldehyde and D-Glycerate. D-Glyceraldehyde + NAD+ + H2O <=> D-Glycerate + NADH + H+ (R01752, EC 1.2.1.3). Catalysed by aldehyde dehydrogenase (NAD+): SOO65_04665.
- CDP-diacylglycerol <=> Phosphatidylserine. CDP-diacylglycerol + L-Serine <=> CMP + Phosphatidylserine (R01800, EC 2.7.8.8). Catalysed by CDP-diacylglycerol---serine O-phosphatidyltransferase: pssA (SOO65_02710).
- Phosphatidylserine <=> Phosphatidylethanolamine. Phosphatidylserine <=> Phosphatidylethanolamine + CO2 (R02055, EC 4.1.1.65). Catalysed by phosphatidylserine decarboxylase: SOO65_02705, SOO65_03340.
- Phosphatidate <=> CDP-diacylglycerol. CTP + Phosphatidate <=> Diphosphate + CDP-diacylglycerol (R01799, EC 2.7.7.41). Catalysed by phosphatidate cytidylyltransferase: SOO65_02690, SOO65_09345.
- Phosphatidate <=> 1-Acyl-sn-glycerol 3-phosphate. Phosphatidate + CoA <=> 1-Acyl-sn-glycerol 3-phosphate + Acyl-CoA (R02241, EC 2.3.1.51). Catalysed by 1-acyl-sn-glycerol-3-phosphate acyltransferase: SOO65_06135, SOO65_15655.
- Phosphatidylcholine <=> (9Z,12Z,15Z)-Octadecatrienoic acid. Phosphatidylcholine + H2O <=> 1-Acyl-sn-glycero-3-phosphocholine + (9Z,12Z,15Z)-Octadecatrienoic acid (R07859, EC 3.1.1.4). Catalysed by phospholipase A1/A2: SOO65_09110, SOO65_15435.
- Phosphatidylcholine <=> (9Z,12Z,15Z)-Octadecatrienoic acid. Phosphatidylcholine + H2O <=> 2-Acyl-sn-glycero-3-phosphocholine + (9Z,12Z,15Z)-Octadecatrienoic acid (R07860, EC 3.1.1.32). Catalysed by phospholipase A1/A2: SOO65_09110, SOO65_15435.
- ADP <=> ATP. ATP + NDP <=> ADP + Nucleoside triphosphate (R00331, EC 2.7.4.6). Catalysed by nucleoside-diphosphate kinase: ndk (SOO65_05845).
- L-Glutamate 5-semialdehyde <=> L-Glutamyl 5-phosphate. L-Glutamate 5-semialdehyde + Orthophosphate + NADP+ <=> L-Glutamyl 5-phosphate + NADPH + H+ (R03313, EC 1.2.1.41). Catalysed by glutamate-5-semialdehyde dehydrogenase: SOO65_10330.
- S-Adenosylmethioninamine + Putrescine <=> Spermidine. S-Adenosylmethioninamine + Putrescine <=> 5'-Methylthioadenosine + Spermidine (R01920, EC 2.5.1.16). Catalysed by spermidine synthase: speE (SOO65_05540).
- sn-Glycerol 3-phosphate <=> Glycerone phosphate. sn-Glycerol 3-phosphate + NAD+ <=> Glycerone phosphate + NADH + H+ (R00842, EC 1.1.1.94). Catalysed by glycerol-3-phosphate dehydrogenase (NAD(P)+): SOO65_16125.
- sn-Glycerol 3-phosphate <=> Glycerone phosphate. sn-Glycerol 3-phosphate + NADP+ <=> Glycerone phosphate + NADPH + H+ (R00844, EC 1.1.1.94). Catalysed by glycerol-3-phosphate dehydrogenase (NAD(P)+): SOO65_16125.
- sn-Glycerol 3-phosphate <=> Glycerone phosphate. sn-Glycerol 3-phosphate + FAD <=> Glycerone phosphate + FADH2 (R00848, EC 1.1.5.3). Catalysed by glycerol-3-phosphate dehydrogenase: SOO65_10710.
- D-Ribulose 5-phosphate <=> D-Xylulose 5-phosphate (R01529, EC 5.1.3.1). Catalysed by ribulose-phosphate 3-epimerase: rpe (SOO65_01245).
- 2-Polyprenyl-6-methoxy-1,4-benzoquinone <=> 2-Polyprenyl-3-methyl-6-methoxy-1,4-benzoquinone. 2-Polyprenyl-6-methoxy-1,4-benzoquinone + S-Adenosyl-L-methionine <=> 2-Polyprenyl-3-methyl-6-methoxy-1,4-benzoquinone + S-Adenosyl-L-homocysteine (R08774). Catalysed by demethylmenaquinone methyltransferase / 2-methoxy-6-polyprenyl-1,4-benzoquinol methylase: SOO65_13765.
- D-Fructose 6-phosphate <=> D-Fructose 1,6-bisphosphate. ATP + D-Fructose 6-phosphate <=> ADP + D-Fructose 1,6-bisphosphate (R00756, EC 2.7.1.11). Catalysed by 6-phosphofructokinase 1: pfkA (SOO65_20100).
- D-Fructose 1,6-bisphosphate <=> Glycerone phosphate + D-Glyceraldehyde 3-phosphate (R01068, EC 4.1.2.13). Catalysed by fructose-bisphosphate aldolase, class II: fbaA (SOO65_13395).
- D-Glyceraldehyde 3-phosphate <=> Glycerone phosphate (R01015, EC 5.3.1.1). Catalysed by triosephosphate isomerase (TIM): tpiA (SOO65_19515).
- D-Glyceraldehyde 3-phosphate <=> 3-Phospho-D-glyceroyl phosphate. D-Glyceraldehyde 3-phosphate + Orthophosphate + NAD+ <=> 3-Phospho-D-glyceroyl phosphate + NADH + H+ (R01061, EC 1.2.1.12). Catalysed by glyceraldehyde 3-phosphate dehydrogenase (phosphorylating): gap (SOO65_19505).
- D-Glyceraldehyde 3-phosphate + D-Fructose 6-phosphate <=> D-Erythrose 4-phosphate + D-Xylulose 5-phosphate. D-Fructose 6-phosphate + D-Glyceraldehyde 3-phosphate <=> D-Erythrose 4-phosphate + D-Xylulose 5-phosphate (R01067, EC 2.2.1.1). Catalysed by transketolase: SOO65_11270.
- D-Glyceraldehyde 3-phosphate + Sedoheptulose 7-phosphate <=> D-Xylulose 5-phosphate + D-Ribose 5-phosphate. Sedoheptulose 7-phosphate + D-Glyceraldehyde 3-phosphate <=> D-Ribose 5-phosphate + D-Xylulose 5-phosphate (R01641, EC 2.2.1.1). Catalysed by transketolase: SOO65_11270.
- D-Ribose 5-phosphate <=> 5-Phospho-alpha-D-ribose 1-diphosphate. ATP + D-Ribose 5-phosphate <=> AMP + 5-Phospho-alpha-D-ribose 1-diphosphate (R01049, EC 2.7.6.1). Catalysed by ribose-phosphate pyrophosphokinase: SOO65_01185.
- D-Ribose 5-phosphate <=> D-Ribulose 5-phosphate (R01056, EC 5.3.1.6). Catalysed by ribose 5-phosphate isomerase B: rpiB (SOO65_04250).
- D-Glyceraldehyde 3-phosphate + Sedoheptulose 7-phosphate <=> D-Erythrose 4-phosphate + D-Fructose 6-phosphate. Sedoheptulose 7-phosphate + D-Glyceraldehyde 3-phosphate <=> D-Erythrose 4-phosphate + D-Fructose 6-phosphate (R08575, EC 2.2.1.2). Catalysed by transaldolase: fsa (SOO65_11860).
- 2-Oxoadipate <=> Glutaryl-CoA. 2-Oxoadipate + CoA + NAD+ <=> Glutaryl-CoA + CO2 + NADH + H+ (R01933, EC 1.2.1.-). Catalysed by dihydrolipoyl dehydrogenase: lpdA; 2-oxoglutarate dehydrogenase E2 component (dihydrolipoamide succinyltransferase): odhB, SOO65_15355.
- S-Adenosyl-L-methionine <=> S-Adenosylmethioninamine. S-Adenosyl-L-methionine + H+ <=> S-Adenosylmethioninamine + CO2 (R00178, EC 4.1.1.50). Catalysed by S-adenosylmethionine decarboxylase: SOO65_06505.
- L-Arginine <=> Urea + L-Ornithine. L-Arginine + H2O <=> L-Ornithine + Urea (R00551, EC 3.5.3.1). Catalysed by arginase: rocF (SOO65_15650).
- L-Arginine <=> Agmatine. L-Arginine <=> Agmatine + CO2 (R00566, EC 4.1.1.19). Catalysed by arginine decarboxylase: speA (SOO65_10510).
- Agmatine <=> Putrescine. Agmatine + H2O <=> Putrescine + Urea (R01157, EC 3.5.3.11). Catalysed by agmatinase: SOO65_05500, speB (SOO65_05535).
- Isocitrate <=> Oxalosuccinate. Isocitrate + NADP+ <=> Oxalosuccinate + NADPH + H+ (R01899, EC 1.1.1.42). Catalysed by isocitrate dehydrogenase: SOO65_15880.
- Oxalosuccinate <=> 2-Oxoglutarate. Oxalosuccinate <=> 2-Oxoglutarate + CO2 (R00268, EC 1.1.1.42). Catalysed by isocitrate dehydrogenase: SOO65_15880.
- (S)-Malate <=> Fumarate. (S)-Malate <=> Fumarate + H2O (R01082, EC 4.2.1.2). Catalysed by fumarate hydratase subunit alpha: SOO65_10200; fumarate hydratase subunit beta: SOO65_10195; fumarate hydratase, class II: fumC (SOO65_19330).
- D-Glucose 1-phosphate <=> alpha-D-Glucose 6-phosphate (R00959, EC 5.4.2.2). Catalysed by phosphoglucomutase: SOO65_17925.
- alpha-D-Glucose 6-phosphate <=> beta-D-Glucose 6-phosphate (R02739, EC 5.3.1.9). Catalysed by glucose-6-phosphate isomerase: SOO65_17400.
- alpha-D-Glucose 6-phosphate <=> beta-D-Fructose 6-phosphate (R02740, EC 5.3.1.9). Catalysed by glucose-6-phosphate isomerase: SOO65_17400.
- alpha-D-Glucose 6-phosphate <=> D-Fructose 6-phosphate (R13199, EC 5.3.1.9). Catalysed by glucose-6-phosphate isomerase: SOO65_17400.
- D-Glucose 1-phosphate <=> D-Glucose 6-phosphate (R08639, EC 5.4.2.2). Catalysed by phosphoglucomutase: SOO65_17925.
- D-Glucose 6-phosphate <=> D-Glucose. ATP + D-Glucose <=> ADP + D-Glucose 6-phosphate (R00299, EC 2.7.1.2). Catalysed by glucokinase: SOO65_10485.
- D-Glucose 6-phosphate <=> D-Fructose 6-phosphate (R00771, EC 5.3.1.9). Catalysed by glucose-6-phosphate isomerase: SOO65_17400.
- 1D-myo-Inositol 3-phosphate <=> myo-Inositol. 1D-myo-Inositol 3-phosphate + H2O <=> myo-Inositol + Orthophosphate (R01187, EC 3.1.3.25). Catalysed by myo-inositol-1(or 4)-monophosphatase: SOO65_01995, SOO65_18145.
- alpha,alpha-Trehalose <=> D-Glucose. alpha,alpha-Trehalose + H2O <=> 2 D-Glucose (R00010, EC 3.2.1.28). Catalysed by alpha,alpha-trehalase: SOO65_20445.
- Succinate <=> Succinyl-CoA. ATP + Succinate + CoA <=> ADP + Orthophosphate + Succinyl-CoA (R00405, EC 6.2.1.5). Catalysed by succinyl-CoA synthetase alpha subunit: sucD (SOO65_05840); succinyl-CoA synthetase beta subunit: sucC (SOO65_05835).
- Succinate <=> Fumarate. Quinone + Succinate <=> Hydroquinone + Fumarate (R02164, EC 1.3.5.1). Catalysed by succinate dehydrogenase flavoprotein subunit: SOO65_06740; succinate dehydrogenase iron-sulfur subunit: SOO65_06735; succinate dehydrogenase cytochrome b subunit: SOO65_06745.
- L-Threonine <=> 2-Oxobutanoate. L-Threonine <=> 2-Oxobutanoate + Ammonia (R00996, EC 4.3.1.19). Catalysed by threonine dehydratase: ilvA.
- Geranyl diphosphate <=> all-trans-Nonaprenyl diphosphate. Geranyl diphosphate + 7 Isopentenyl diphosphate <=> all-trans-Nonaprenyl diphosphate + 7 Diphosphate (R09250, EC 2.5.1.84). Catalysed by all-trans-nonaprenyl-diphosphate synthase: SOO65_14720.
- Penicillin <=> 6-Aminopenicillanate. Penicillin + H2O <=> Carboxylate + 6-Aminopenicillanate (R02170, EC 3.5.1.11). Catalysed by penicillin G amidase: SOO65_19305.
- Aminofructose 6-phosphate <=> Iminoerythrose 4-phosphate. Aminofructose 6-phosphate + D-Ribose 5-phosphate <=> Iminoerythrose 4-phosphate + Sedoheptulose 7-phosphate (R06590, EC 2.2.1.1). Catalysed by transketolase: SOO65_11270.
- AMP <=> ADP. ATP + AMP <=> 2 ADP (R00127, EC 2.7.4.3). Catalysed by adenylate kinase: SOO65_00545.
- IMP <=> Xanthosine 5'-phosphate. IMP + NAD+ + H2O <=> Xanthosine 5'-phosphate + NADH + H+ (R01130, EC 1.1.1.205). Catalysed by IMP dehydrogenase: SOO65_15130, guaB (SOO65_18010).
- Xanthosine 5'-phosphate <=> Xanthine. Xanthosine 5'-phosphate + Diphosphate <=> Xanthine + 5-Phospho-alpha-D-ribose 1-diphosphate (R02142, EC 2.4.2.8). Catalysed by hypoxanthine phosphoribosyltransferase: hpt (SOO65_00400), hpt (SOO65_05745).
- Xanthosine 5'-phosphate <=> Xanthosine. Xanthosine 5'-phosphate + H2O <=> Xanthosine + Orthophosphate (R02719, EC 3.1.3.5). Catalysed by 5'/3'-nucleotidase: surE (SOO65_13675); 5'-nucleotidase / UDP-sugar diphosphatase: SOO65_04285, SOO65_10390.
- Xanthosine <=> Xanthine. Xanthosine + Orthophosphate <=> Xanthine + alpha-D-Ribose 1-phosphate (R02297, EC 2.4.2.1). Catalysed by purine-nucleoside phosphorylase: SOO65_17240.
- L-Asparagine <=> L-Aspartate. L-Asparagine + H2O <=> L-Aspartate + Ammonia (R00485, EC 3.5.1.1). Catalysed by L-asparaginase: SOO65_05570.
- L-Asparagine <=> L-Aspartate. ATP + L-Aspartate + L-Glutamine + H2O <=> AMP + Diphosphate + L-Asparagine + L-Glutamate (R00578, EC 6.3.5.4). Catalysed by asparagine synthase (glutamine-hydrolysing): asnB (SOO65_20725).
- Ethanol <=> Acetaldehyde. Ethanol + NADP+ <=> Acetaldehyde + NADPH + H+ (R00746, EC 1.1.1.2). Catalysed by alcohol dehydrogenase (NADP+): SOO65_07620.
- Ethanol <=> Acetaldehyde. Ethanol + NAD+ <=> Acetaldehyde + NADH + H+ (R00754, EC 1.1.1.1). Catalysed by S-(hydroxymethyl)glutathione dehydrogenase / alcohol dehydrogenase: SOO65_11130, SOO65_12455.
- L-Leucine <=> 4-Methyl-2-oxopentanoate. L-Leucine + H2O + NAD+ <=> 4-Methyl-2-oxopentanoate + Ammonia + NADH + H+ (R01088, EC 1.4.1.9). Catalysed by leucine dehydrogenase: SOO65_02850.
- L-Leucine <=> 4-Methyl-2-oxopentanoate. L-Leucine + 2-Oxoglutarate <=> 4-Methyl-2-oxopentanoate + L-Glutamate (R01090, EC 2.6.1.42). Catalysed by branched-chain amino acid aminotransferase: SOO65_17905.
- Butanoyl-CoA <=> Crotonoyl-CoA. Butanoyl-CoA + FAD <=> FADH2 + Crotonoyl-CoA (R01175, EC 1.3.8.1, 1.3.8.7). Catalysed by butyryl-CoA dehydrogenase: SOO65_17485; acyl-CoA dehydrogenase: SOO65_01095.
- beta-D-Glucose <=> beta-D-Glucose 6-phosphate. ATP + beta-D-Glucose <=> ADP + beta-D-Glucose 6-phosphate (R01600, EC 2.7.1.2). Catalysed by glucokinase: SOO65_10485.
- alpha-D-Glucose <=> alpha-D-Glucose 6-phosphate. ATP + alpha-D-Glucose <=> ADP + alpha-D-Glucose 6-phosphate (R01786, EC 2.7.1.2). Catalysed by glucokinase: SOO65_10485.
- (S)-3-Hydroxybutanoyl-CoA <=> Acetoacetyl-CoA. (S)-3-Hydroxybutanoyl-CoA + NAD+ <=> Acetoacetyl-CoA + NADH + H+ (R01975, EC 1.1.1.35). Catalysed by 3-hydroxyacyl-CoA dehydrogenase / enoyl-CoA hydratase / 3-hydroxybutyryl-CoA epimerase: SOO65_13185; 3-hydroxyacyl-CoA dehydrogenase / enoyl-CoA hydratase / 3-hydroxybutyryl-CoA epimerase / enoyl-CoA isomerase: fadB (SOO65_10275).
- (S)-3-Hydroxybutanoyl-CoA <=> Crotonoyl-CoA. (S)-3-Hydroxybutanoyl-CoA <=> Crotonoyl-CoA + H2O (R03026, EC 4.2.1.150, 4.2.1.17). Catalysed by enoyl-CoA hydratase: SOO65_06020; short-chain-enoyl-CoA hydratase: SOO65_17490; 3-hydroxyacyl-CoA dehydrogenase / enoyl-CoA hydratase / 3-hydroxybutyryl-CoA epimerase: SOO65_13185; 3-hydroxyacyl-CoA dehydrogenase / enoyl-CoA hydratase / 3-hydroxybutyryl-CoA epimerase / enoyl-CoA isomerase: fadB.
- (S)-2-Methylbutanoyl-CoA <=> 2-Methylbut-2-enoyl-CoA. (S)-2-Methylbutanoyl-CoA + Acceptor <=> 2-Methylbut-2-enoyl-CoA + Reduced acceptor (R03172, EC 1.3.8.1, 1.3.8.7). Catalysed by butyryl-CoA dehydrogenase: SOO65_17485; acyl-CoA dehydrogenase: SOO65_01095.
- 1-(5'-Phosphoribosyl)-5-amino-4-(N-succinocarboxamide)-imidazole <=> 1-(5'-Phosphoribosyl)-5-amino-4-imidazolecarboxamide. 1-(5'-Phosphoribosyl)-5-amino-4-(N-succinocarboxamide)-imidazole <=> Fumarate + 1-(5'-Phosphoribosyl)-5-amino-4-imidazolecarboxamide (R04559, EC 4.3.2.2). Catalysed by adenylosuccinate lyase: purB (SOO65_16185).
- (2S,3S)-3-Hydroxy-2-methylbutanoyl-CoA <=> 2-Methylacetoacetyl-CoA. (2S,3S)-3-Hydroxy-2-methylbutanoyl-CoA + NAD+ <=> 2-Methylacetoacetyl-CoA + NADH + H+ (R04203, EC 1.1.1.35). Catalysed by 3-hydroxyacyl-CoA dehydrogenase / enoyl-CoA hydratase / 3-hydroxybutyryl-CoA epimerase: SOO65_13185; 3-hydroxyacyl-CoA dehydrogenase / enoyl-CoA hydratase / 3-hydroxybutyryl-CoA epimerase / enoyl-CoA isomerase: fadB.
- (2S,3S)-3-Hydroxy-2-methylbutanoyl-CoA <=> 2-Methylbut-2-enoyl-CoA. (2S,3S)-3-Hydroxy-2-methylbutanoyl-CoA <=> 2-Methylbut-2-enoyl-CoA + H2O (R04204, EC 4.2.1.17). Catalysed by enoyl-CoA hydratase: SOO65_06020; 3-hydroxyacyl-CoA dehydrogenase / enoyl-CoA hydratase / 3-hydroxybutyryl-CoA epimerase: SOO65_13185; 3-hydroxyacyl-CoA dehydrogenase / enoyl-CoA hydratase / 3-hydroxybutyryl-CoA epimerase / enoyl-CoA isomerase: fadB.
- 2-Octaprenyl-6-methoxy-1,4-benzoquinone <=> 2-Octaprenyl-3-methyl-6-methoxy-1,4-benzoquinone. 2-Octaprenyl-6-methoxy-1,4-benzoquinone + S-Adenosyl-L-methionine <=> 2-Octaprenyl-3-methyl-6-methoxy-1,4-benzoquinone + S-Adenosyl-L-homocysteine (R04990). Catalysed by demethylmenaquinone methyltransferase / 2-methoxy-6-polyprenyl-1,4-benzoquinol methylase: SOO65_13765.
- 2-Octaprenyl-3-methyl-5-hydroxy-6-methoxy-1,4-benzoquinone <=> Ubiquinone-8. 2-Octaprenyl-3-methyl-5-hydroxy-6-methoxy-1,4-benzoquinone + S-Adenosyl-L-methionine <=> Ubiquinone-8 + S-Adenosyl-L-homocysteine (R05614, EC 2.1.1.64). Catalysed by 2-polyprenyl-6-hydroxyphenyl methylase / 3-demethylubiquinone-9 3-methyltransferase: ubiG.
- UDP-glucose <=> D-Glucose 1-phosphate. UTP + D-Glucose 1-phosphate <=> Diphosphate + UDP-glucose (R00289, EC 2.7.7.9). Catalysed by UTP--glucose-1-phosphate uridylyltransferase: galU (SOO65_01215).
- UDP-glucose <=> alpha,alpha'-Trehalose 6-phosphate. UDP-glucose + alpha-D-Glucose 6-phosphate <=> UDP + alpha,alpha'-Trehalose 6-phosphate (R02737, EC 2.4.1.15). Catalysed by trehalose 6-phosphate synthase/phosphatase: SOO65_06805.
- alpha,alpha'-Trehalose 6-phosphate <=> alpha,alpha-Trehalose. alpha,alpha'-Trehalose 6-phosphate + H2O <=> alpha,alpha-Trehalose + Orthophosphate (R02778, EC 3.1.3.12). Catalysed by trehalose 6-phosphate synthase/phosphatase: SOO65_06805.
- (S)-3-Methyl-2-oxopentanoic acid + Enzyme N6-(lipoyl)lysine <=> [Dihydrolipoyllysine-residue (2-methylpropanoyl)transferase] S-(2-methylbutanoyl)dihydrolipoyllysine + CO2 (R04225, EC 1.2.4.4). Catalysed by 2-oxoisovalerate dehydrogenase E1 component: SOO65_02900, SOO65_05030.
- Prephytoene diphosphate <=> all-trans-Phytoene + Diphosphate (R07270, EC 2.5.1.32). Catalysed by 15-cis-phytoene synthase: SOO65_20750.
- Enzyme N6-(dihydrolipoyl)lysine + NAD+ <=> Enzyme N6-(lipoyl)lysine + NADH + H+ (R07618, EC 1.8.1.4). Catalysed by dihydrolipoyl dehydrogenase: lpdA.

[Other genes on the map]
- ppdK (SOO65_19810): pyruvate, phosphate dikinase [K01006; EC 2.7.9.1]
- SOO65_12315: cytochrome P450 [K21164]
- SOO65_09690: L-tyrosine/L-tryptophan isonitrile synthase family protein [K22952; EC 4.1.99.24]

[Modules complete in this genome]
- Cysteine biosynthesis, serine => cysteine (M00021)
- C10-C20 isoprenoid biosynthesis, bacteria (M00364)
- Glyoxylate cycle (M00012)
- Lycopene biosynthesis, geranylgeranyl-PP => lycopene (M00097)
- Aerobactin biosynthesis, lysine => aerobactin (M00918)

[Related pathways]
- Glycolysis / Gluconeogenesis; Citrate cycle (TCA cycle); Pentose phosphate pathway; Ascorbate and aldarate metabolism; Ubiquinone and other terpenoid-quinone biosynthesis; Arginine biosynthesis; Purine metabolism; Alanine, aspartate and glutamate metabolism; Glycine, serine and threonine metabolism; Monobactam biosynthesis; Cysteine and methionine metabolism; Valine, leucine and isoleucine degradation; Valine, leucine and isoleucine biosynthesis; Lysine biosynthesis; Carbapenem biosynthesis; Histidine metabolism; Tryptophan metabolism; Phenylalanine, tyrosine and tryptophan biosynthesis; Novobiocin biosynthesis; Cyanoamino acid metabolism; Starch and sucrose metabolism; Streptomycin biosynthesis; Polyketide sugar unit biosynthesis; Acarbose and validamycin biosynthesis; Glycerophospholipid metabolism; alpha-Linolenic acid metabolism; Glyoxylate and dicarboxylate metabolism; Butanoate metabolism; Riboflavin metabolism; Pantothenate and CoA biosynthesis; Porphyrin metabolism; Terpenoid backbone biosynthesis; Carotenoid biosynthesis; Biosynthesis of various other secondary metabolites
